anaerobic energy metabolism (invertebrates, cytosol) in Roseibium suaedae
Subsystem of Roseibium_suaedae (AuReMe/HoloInteract), a genome-scale metabolic model of Roseibium suaedae. It holds 4 reactions and 5 genes.

reaction | equation | compartment | EC | gene rule | PMID
alanine racemase | L-alanine <=> D-alanine | cytosol | - | (BUA94_RS19255) or (BUA94_RS19830) | -
aspartate transaminase | L-aspartate + 2-oxoglutarate <=> oxaloacetate + L-glutamate | cytosol | - | BUA94_RS19725 | -
malate dehydrogenase | (S)-malate + NAD+ <=> oxaloacetate + NADH + H+ | cytosol | - | BUA94_RS00875 | -
pyruvate kinase | H+ + phosphoenolpyruvate + ADP => pyruvate + ATP | cytosol | - | BUA94_RS13200 | -